AGORA2 Helicobacter pylori HLJHP193: Heme synthesis
Organism: Helicobacter pylori HLJHP193
8 reactions and 8 genes.
Reactions are grouped by the subsystem they have in other AGORA2 strains.

reaction | equation | compartment | EC | gene rule | PMID
FCLTc: Ferrochelatase, Cytosol | Fe2+ + Protoporphyrin → 2 H+ + Protoheme | cytoplasm | - | B429_RS0105270 | -
G1SAT: glutamate-1-semialdehyde aminotransferase | L-Glutamate 1-semialdehyde ⇌ 5-Amino-4-oxopentanoate | cytoplasm | 5.4.3.8 | B429_RS0101570 | -
PPBNGS: Porphobilinogen Synthase | 2 5-Amino-4-oxopentanoate → 2 H2O + H+ + Porphobilinogen | cytoplasm | 4.2.1.24 | B429_RS0100810 | -
HMBS: Hydroxymethylbilane Synthase | H2O + 4 Porphobilinogen → Hydroxymethylbilane + 4 Ammonium | cytoplasm | 2.5.1.61, 4.3.1.8 | B429_RS0101220 | -
UPP3S: Uroporphyrinogen-Iii Synthase | Hydroxymethylbilane → H2O + Uroporphyrinogen III | cytoplasm | 4.2.1.75 | WP_025451302.1 or B429_RS0106055 | -
UPPDC1: Uroporphyrinogen Decarboxylase (Uroporphyrinogen Iii) | 4 H+ + Uroporphyrinogen III → 4 CO2 + Coproporphyrinogen III | cytoplasm | 4.1.1.37 | B429_RS0103780 | -
CPPPGO: Coproporphyrinogen Oxidase (O2 Required) | Coproporphyrinogen III + 2 H+ + O2 → 2 CO2 + 2 H2O + Protoporphyrinogen IX | cytoplasm | 1.3.3.3 | B429_RS0106065 | -
UPPDC2b: uroporphyrinogen decarboxylase (uroporphyrinogen I) | UroporphyrinogenI + 4 H+ → 4 CO2 + Coproporphyrinogen I | cytoplasm | 4.1.1.37 | B429_RS0103780 | -

Genes: B429_RS0106065, B429_RS0105270, B429_RS0101570, B429_RS0101220, B429_RS0100810, WP_025451302.1, B429_RS0106055, B429_RS0103780